AGORA2 Escherichia coli KTE39: Primary amine metabolism
Organism: Escherichia coli KTE39
4 reactions and 6 genes.

1. N-Methyl-2-oxoglutaramate methylamidohydrolase (MOGMAH)
   H2O + N-Methyl-2-oxoglutaramate <=> 2-Oxoglutarate + methylammonium  (cytosol)
   Genes: WP_001297937.1 or WG9_RS01550

2. Octopamine hydro-lyase (deaminating) (OPMNHL)
   p-Hydroxyphenylethanolamine <=> (4-hydroxyphenyl)acetaldehyde + Ammonium  (cytosol)
   Genes: WP_001529341.1 or WG9_RS09680

3. NADH:trimethylamine-N-oxide oxidoreductase, irreversible (FTMAORi)
   FAD + H2O + trimethylamine => FADH2 + H+ + Trimethylamine N-oxide  (cytosol)
   Genes: WG9_RS16805 or WG9_RS11520

4. NADH:trimethylamine-N-oxide oxidorductase, irreversible (NTMAORi)
   2 H+ + NADH + Trimethylamine N-oxide => H2O + NAD+ + trimethylamine  (cytosol)
   Genes: WG9_RS16805 or WG9_RS11520

Genes: WG9_RS16805, WG9_RS11520, WP_001297937.1, WG9_RS01550, WP_001529341.1, WG9_RS09680